Biosynthesis of nucleotide sugars - Mycobacterium tuberculosis Haarlem
KEGG pathway mtul01250
Organism: Mycobacterium tuberculosis Haarlem (Prokaryotes > Bacteria > Actinomycetota > Mycobacterium)
Projected from a reference pathway through KEGG orthologs, so not all of it need apply to this organism.
Class: Pathway map

## UDP-MurNAc biosynthesis, Fru-6P => UDP-MurNAc (module M00995, complete in this genome)
1. D-Fructose 6-phosphate => D-Glucosamine 6-phosphate. L-Glutamine + D-Fructose 6-phosphate <=> L-Glutamate + D-Glucosamine 6-phosphate (R00768, EC 2.6.1.16). Catalysed by glutamine---fructose-6-phosphate transaminase (isomerizing): TBHG_03369.
2. D-Glucosamine 6-phosphate => alpha-D-Glucosamine 1-phosphate. alpha-D-Glucosamine 1-phosphate <=> D-Glucosamine 6-phosphate (R02060, EC 5.4.2.10). Catalysed by phosphoglucosamine mutase: TBHG_03374.
3. alpha-D-Glucosamine 1-phosphate => N-Acetyl-alpha-D-glucosamine 1-phosphate. Acetyl-CoA + alpha-D-Glucosamine 1-phosphate <=> CoA + N-Acetyl-alpha-D-glucosamine 1-phosphate (R05332, EC 2.3.1.157). Catalysed by bifunctional UDP-N-acetylglucosamine pyrophosphorylase / glucosamine-1-phosphate N-acetyltransferase: TBHG_01002.
4. N-Acetyl-alpha-D-glucosamine 1-phosphate => UDP-N-acetyl-alpha-D-glucosamine. UTP + N-Acetyl-alpha-D-glucosamine 1-phosphate <=> Diphosphate + UDP-N-acetyl-alpha-D-glucosamine (R00416, EC 2.7.7.23). Catalysed by bifunctional UDP-N-acetylglucosamine pyrophosphorylase / glucosamine-1-phosphate N-acetyltransferase: TBHG_01002.
5. UDP-N-acetyl-alpha-D-glucosamine => UDP-N-acetyl-3-(1-carboxyvinyl)-D-glucosamine. Phosphoenolpyruvate + UDP-N-acetyl-alpha-D-glucosamine <=> UDP-N-acetyl-3-(1-carboxyvinyl)-D-glucosamine + Orthophosphate (R00660, EC 2.5.1.7). Catalysed by UDP-N-acetylglucosamine 1-carboxyvinyltransferase: TBHG_01300.
6. UDP-N-acetyl-3-(1-carboxyvinyl)-D-glucosamine => UDP-N-acetylmuramate. UDP-N-acetylmuramate + NAD+ <=> UDP-N-acetyl-3-(1-carboxyvinyl)-D-glucosamine + NADH + H+ (R03191, EC 1.3.1.98). Catalysed by UDP-N-acetylmuramate dehydrogenase: TBHG_00480. Alternatively: UDP-N-acetylmuramate + NADP+ <=> UDP-N-acetyl-3-(1-carboxyvinyl)-D-glucosamine + NADPH + H+ (R03192, EC 1.3.1.98). Catalysed by UDP-N-acetylmuramate dehydrogenase: TBHG_00480.

## UDP-Glc biosynthesis, Glc => UDP-Glc (module M00549, complete in this genome)
1. alpha-D-Glucose => alpha-D-Glucose 6-phosphate. ATP + alpha-D-Glucose <=> ADP + alpha-D-Glucose 6-phosphate (R01786, EC 2.7.1.2). Catalysed by glucokinase: TBHG_03907. Alternatively: Polyphosphate + alpha-D-Glucose <=> Polyphosphate + alpha-D-Glucose 6-phosphate (R02189, EC 2.7.1.63). Catalysed by polyphosphate glucokinase: TBHG_02638.
2. alpha-D-Glucose 6-phosphate => D-Glucose 1-phosphate. D-Glucose 1-phosphate <=> alpha-D-Glucose 6-phosphate (R00959, EC 5.4.2.2). Catalysed by phosphoglucomutase: TBHG_02998.
3. D-Glucose 1-phosphate => UDP-glucose. UTP + D-Glucose 1-phosphate <=> Diphosphate + UDP-glucose (R00289, EC 2.7.7.9). Catalysed by UTP--glucose-1-phosphate uridylyltransferase: TBHG_00977.

## dTDP-L-Rha biosynthesis, Glc-1P => dTDP-L-Rha (module M00793, complete in this genome)
1. D-Glucose 1-phosphate => dTDP-glucose. dTTP + D-Glucose 1-phosphate <=> Diphosphate + dTDP-glucose (R02328, EC 2.7.7.24). Catalysed by glucose-1-phosphate thymidylyltransferase: TBHG_00329.
2. dTDP-glucose => dTDP-4-oxo-6-deoxy-D-glucose. dTDP-glucose <=> dTDP-4-oxo-6-deoxy-D-glucose + H2O (R06513, EC 4.2.1.46). Catalysed by dTDP-glucose 4,6-dehydratase: TBHG_03396, TBHG_03722.
3. dTDP-4-oxo-6-deoxy-D-glucose <=> dTDP-4-dehydro-beta-L-rhamnose (R06514, EC 5.1.3.13). Catalysed by dTDP-4-dehydrorhamnose 3,5-epimerase: TBHG_03397.
4. dTDP-4-dehydro-beta-L-rhamnose => dTDP-L-rhamnose. dTDP-L-rhamnose + NADP+ <=> dTDP-4-dehydro-beta-L-rhamnose + NADPH + H+ (R02777, EC 1.1.1.133). Catalysed by dTDP-4-dehydrorhamnose reductase: TBHG_03202.

## GDP-Man biosynthesis, Fru-6P => GDP-Man (module M01000, complete in this genome)
1. D-Fructose 6-phosphate <=> D-Mannose 6-phosphate. D-Mannose 6-phosphate <=> D-Fructose 6-phosphate (R00772, EC 5.3.1.8). Catalysed by mannose-6-phosphate isomerase: TBHG_03191.
2. D-Mannose 6-phosphate <=> D-Mannose 1-phosphate (R01818, EC 5.4.2.8). Catalysed by phosphomannomutase: TBHG_03193, TBHG_03244.
3. D-Mannose 1-phosphate => GDP-mannose. GTP + D-Mannose 1-phosphate <=> Diphosphate + GDP-mannose (R00885, EC 2.7.7.13). Catalysed by mannose-1-phosphate guanylyltransferase: TBHG_03200.

## GDP-D-Rha biosynthesis, GDP-Man => GDP-D-Rha (module M01018, complete in this genome)
1. GDP-mannose => GDP-4-dehydro-6-deoxy-D-mannose. GDP-mannose <=> GDP-4-dehydro-6-deoxy-D-mannose + H2O (R00888, EC 4.2.1.47). Catalysed by GDPmannose 4,6-dehydratase: TBHG_01492.
2. GDP-4-dehydro-6-deoxy-D-mannose => GDP-6-deoxy-D-mannose. GDP-6-deoxy-D-mannose + NAD+ <=> GDP-4-dehydro-6-deoxy-D-mannose + NADH + H+ (R03397, EC 1.1.1.281). Catalysed by GDP-4-dehydro-6-deoxy-D-mannose reductase: TBHG_00112. Alternatively: GDP-6-deoxy-D-mannose + NADP+ <=> GDP-4-dehydro-6-deoxy-D-mannose + NADPH + H+ (R03399, EC 1.1.1.281). Catalysed by GDP-4-dehydro-6-deoxy-D-mannose reductase: TBHG_00112.

## UDP-Gal biosynthesis, Gal => UDP-Gal (module M00554, complete in this genome)
1. alpha-D-Galactose => alpha-D-Galactose 1-phosphate. ATP + alpha-D-Galactose <=> ADP + alpha-D-Galactose 1-phosphate (R01092, EC 2.7.1.6). Catalysed by galactokinase: TBHG_00615.
2. alpha-D-Galactose 1-phosphate => UDP-alpha-D-galactose. UDP-glucose + alpha-D-Galactose 1-phosphate <=> D-Glucose 1-phosphate + UDP-alpha-D-galactose (R00955, EC 2.7.7.12). Catalysed by UDPglucose--hexose-1-phosphate uridylyltransferase: TBHG_00613.

## UDP-Galf biosynthesis, UDP-Glc => UDP-Galf (module M01004, complete in this genome)
1. UDP-glucose <=> UDP-alpha-D-galactose (R00291, EC 5.1.3.2). Catalysed by UDP-glucose 4-epimerase: TBHG_00500, TBHG_03572.
2. UDP-alpha-D-galactose <=> UDP-alpha-D-galactofuranose (R00505, EC 5.4.99.9). Catalysed by UDP-galactopyranose mutase: TBHG_03747.

## GDP-DDmanHep biosynthesis, sedoheptulose-7P => GDP-DDmanHep (module M01028, partly present)
1. Sedoheptulose 7-phosphate <=> D-glycero-alpha-D-manno-Heptose 7-phosphate (R09769, EC 5.3.1.28). Catalysed by D-sedoheptulose 7-phosphate isomerase: TBHG_00113.
2. D-glycero-alpha-D-manno-Heptose 7-phosphate => D-glycero-alpha-D-manno-Heptose 1,7-bisphosphate. D-glycero-alpha-D-manno-Heptose 7-phosphate + ATP <=> D-glycero-alpha-D-manno-Heptose 1,7-bisphosphate + ADP (R09770, EC 2.7.1.168). Catalysed by D-glycero-alpha-D-manno-heptose-7-phosphate kinase: TBHG_00115.
3. D-glycero-alpha-D-manno-Heptose 1,7-bisphosphate => D-glycero-alpha-D-manno-Heptose 1-phosphate. D-glycero-alpha-D-manno-Heptose 1,7-bisphosphate + H2O <=> D-glycero-alpha-D-manno-Heptose 1-phosphate + Orthophosphate (R09771, EC 3.1.3.83). Catalysed by D-glycero-D-manno-heptose 1,7-bisphosphate phosphatase: TBHG_00114.
4. D-glycero-alpha-D-manno-Heptose 1-phosphate => GDP-D-glycero-alpha-D-manno-heptose. Reaction R09772. No gene is listed for this step.

## Further reactions
* Sedoheptulose 7-phosphate <=> D-glycero-beta-D-manno-Heptose 7-phosphate (R05645, EC 5.3.1.28). Catalysed by D-sedoheptulose 7-phosphate isomerase: TBHG_00113.
* D-glycero-beta-D-manno-Heptose 1,7-bisphosphate => D-glycero-beta-D-manno-Heptose 1-phosphate. D-glycero-beta-D-manno-Heptose 1,7-bisphosphate + H2O <=> D-glycero-beta-D-manno-Heptose 1-phosphate + Orthophosphate (R05647, EC 3.1.3.82). Catalysed by D-glycero-D-manno-heptose 1,7-bisphosphate phosphatase: TBHG_00114.
* dTDP-4-oxo-6-deoxy-D-glucose => dTDP-4-amino-4,6-dideoxy-D-galactose. dTDP-4-amino-4,6-dideoxy-D-galactose + 2-Oxoglutarate <=> dTDP-4-oxo-6-deoxy-D-glucose + L-Glutamate (R04438, EC 2.6.1.59). Catalysed by dTDP-4-amino-4,6-dideoxygalactose transaminase: TBHG_01483.
* UDP-glucose => UDP-glucuronate. UDP-glucose + H2O + 2 NAD+ <=> UDP-glucuronate + 2 NADH + 2 H+ (R00286, EC 1.1.1.22). Catalysed by UDPglucose 6-dehydrogenase: TBHG_00318.
* GDP-4-dehydro-6-deoxy-D-mannose => GDP-L-fucose. GDP-L-fucose + NADP+ <=> GDP-4-dehydro-6-deoxy-D-mannose + NADPH + H+ (R05692, EC 1.1.1.271). Catalysed by GDP-L-fucose synthase: TBHG_01493.
* D-Glucose 1-phosphate => ADP-glucose. ATP + D-Glucose 1-phosphate <=> Diphosphate + ADP-glucose (R00948, EC 2.7.7.27). Catalysed by glucose-1-phosphate adenylyltransferase: TBHG_01196.
* dTDP-6-deoxy-beta-L-talose <=> dTDP-L-rhamnose (R10279, EC 5.1.3.25). Catalysed by dTDP-L-rhamnose 4-epimerase: TBHG_00534.
* alpha-D-Glucose 6-phosphate <=> D-Fructose 6-phosphate (R13199, EC 5.3.1.9). Catalysed by glucose-6-phosphate isomerase: TBHG_00930.
* UDP-L-arabinose <=> UDP-L-arabinofuranose (R09009, EC 5.4.99.9). Catalysed by UDP-galactopyranose mutase: TBHG_03747.

## Modules complete in this genome
* UDP-Glc biosynthesis, Glc => UDP-Glc (M00549)
* UDP-Gal biosynthesis, Gal => UDP-Gal (M00554)
* dTDP-L-Rha biosynthesis, Glc-1P => dTDP-L-Rha (M00793)
* UDP-GlcNAc biosynthesis, prokaryotes, Fru-6P => UDP-GlcNAc (M00909)
* UDP-MurNAc biosynthesis, Fru-6P => UDP-MurNAc (M00995)
* GDP-L-Fuc biosynthesis, GDP-Man => GDP-L-Fuc (M01016)
* UDP-Galf biosynthesis, UDP-Glc => UDP-Galf (M01004)
* GDP-Man biosynthesis, Fru-6P => GDP-Man (M01000)
* GDP-D-Rha biosynthesis, GDP-Man => GDP-D-Rha (M01018)
